One subsystem of AGORA2 Helicobacter pylori NQ4044, a genome-scale metabolic model of Helicobacter pylori NQ4044, version 2.01: 3 reactions and 7 genes.
Reactions are grouped by the subsystem they have in other AGORA2 strains.

- 2 H+ + 2 superoxide => Hydrogen peroxide + O2 in the cytoplasm. Superoxide Dismutase (EC 1.15.1.1), encoded by AYS04_RS03160.
- Hydrogen peroxide + Reduced thioredoxin => 2 H2O + Oxidized thioredoxin in the cytoplasm. hydrogen peroxide reductase (thioredoxin) (EC 1.11.1.7), encoded by AYS04_RS07915 or AYS04_RS05085.
- 2 Hydrogen peroxide => 2 H2O + O2 in the cytoplasm. Hydrogen-Peroxide:Hydrogen-Peroxide Oxidoreductase Ec:1.11.1.6, encoded by AYS04_RS02840 or WP_000247382.1 or AYS04_RS05515 or WP_000719566.1 or AYS04_RS02840 or WP_000247382.1 or AYS04_RS05515 or WP_000719566.1.

Genes: AYS04_RS03160, AYS04_RS07915, AYS04_RS05085, AYS04_RS02840, WP_000247382.1, AYS04_RS05515, WP_000719566.1

Subsystem: ROS detoxification